Metabolic pathways - Paracoccus yeei (part 6 of 8)
KEGG pathway pye01100
Organism: Paracoccus yeei (Prokaryotes > Bacteria > Alphaproteobacteria > Paracoccus)
Projected from a reference pathway through KEGG orthologs, so not all of it need apply to this organism.

## Further reactions
- Salicylate <=> 2,5-Dihydroxybenzoate. Salicylate + NADH + Oxygen + H+ <=> 2,5-Dihydroxybenzoate + NAD+ + H2O (R07709, EC 1.14.13.172). Catalysed by naphthalene 1,2-dioxygenase ferredoxin reductase component: A6J80_03590.
- Salicylate <=> 2,5-Dihydroxybenzoate. Salicylate + NADPH + Oxygen + H+ <=> 2,5-Dihydroxybenzoate + NADP+ + H2O (R07710, EC 1.14.13.172). Catalysed by naphthalene 1,2-dioxygenase ferredoxin reductase component: A6J80_03590.
- 2-Oxoadipate <=> Glutaryl-CoA. 2-Oxoadipate + CoA + NAD+ <=> Glutaryl-CoA + CO2 + NADH + H+ (R01933, EC 1.2.1.-). Catalysed by dihydrolipoyl dehydrogenase: lpdA; 2-oxoglutarate dehydrogenase E2 component (dihydrolipoamide succinyltransferase): A6J80_13255.
- 3-Dehydroshikimate <=> 3,4-Dihydroxybenzoate. 3-Dehydroshikimate <=> 3,4-Dihydroxybenzoate + H2O (R01627, EC 4.2.1.118). Catalysed by 3-dehydroshikimate dehydratase: A6J80_13490.
- (2S)-3-Sulfolactaldehyde <=> (2S)-2,3-Dihydroxypropane-1-sulfonate. (2S)-2,3-Dihydroxypropane-1-sulfonate + NAD+ <=> (2S)-3-Sulfolactaldehyde + NADH + H+ (R10719, EC 1.1.1.373). Catalysed by 4-hydroxybutyrate dehydrogenase / sulfolactaldehyde 3-reductase: A6J80_20645.
- Malonyl-[acyl-carrier protein] + Hexadecanoyl-[acp] <=> 3-Oxostearoyl-[acp]. Hexadecanoyl-[acp] + Malonyl-[acyl-carrier protein] <=> 3-Oxostearoyl-[acp] + Acyl-carrier protein + CO2 (R07762, EC 2.3.1.179, 2.3.1.41). Catalysed by 3-oxoacyl-[acyl-carrier-protein] synthase I: A6J80_15010; 3-oxoacyl-[acyl-carrier-protein] synthase II: fabF.
- 3-Oxostearoyl-[acp] <=> (3R)-3-Hydroxyoctadecanoyl-[acyl-carrier protein]. 3-Oxostearoyl-[acp] + NADPH + H+ <=> (3R)-3-Hydroxyoctadecanoyl-[acyl-carrier protein] + NADP+ (R07763, EC 1.1.1.100). Catalysed by 3-oxoacyl-[acyl-carrier protein] reductase: fabG, A6J80_08850, A6J80_19770, A6J80_22110.
- (3R)-3-Hydroxyoctadecanoyl-[acyl-carrier protein] <=> (2E)-Octadecenoyl-[acp]. (3R)-3-Hydroxyoctadecanoyl-[acyl-carrier protein] <=> (2E)-Octadecenoyl-[acp] + H2O (R07764, EC 2.3.1.-, 4.2.1.-). Catalysed by 3-hydroxyacyl-[acyl-carrier-protein] dehydratase: fabZ.
- (2E)-Octadecenoyl-[acp] <=> Octadecanoyl-[acyl-carrier protein]. (2E)-Octadecenoyl-[acp] + NADH + H+ <=> Octadecanoyl-[acyl-carrier protein] + NAD+ (R07765, EC 1.3.1.9). Catalysed by enoyl-[acyl-carrier protein] reductase I: A6J80_15005, A6J80_15245, A6J80_21295.
- Retinol <=> Retinal. Retinol + NAD+ <=> Retinal + NADH + H+ (R02124, EC 1.1.1.1). Catalysed by S-(hydroxymethyl)glutathione dehydrogenase / alcohol dehydrogenase: A6J80_09900, A6J80_10905; alcohol dehydrogenase, propanol-preferring: A6J80_08915.
- Links beta-Carotene and Zeaxanthin. beta-Carotene + 4 Reduced ferredoxin + 2 H+ + 2 Oxygen <=> Zeaxanthin + 4 Oxidized ferredoxin + 2 H2O (R09747, EC 1.14.15.24). Catalysed by beta-carotene 3-hydroxylase: A6J80_22055.
- CoA <=> Acyl-carrier protein. CoA + Apo-[acyl-carrier protein] <=> Adenosine 3',5'-bisphosphate + Acyl-carrier protein (R01625, EC 2.7.8.7). Catalysed by holo-[acyl-carrier protein] synthase: A6J80_08220.
- Pantetheine 4'-phosphate <=> Dephospho-CoA. Dephospho-CoA + H2O <=> Pantetheine 4'-phosphate + AMP (R03036, EC 3.6.1.9). Catalysed by nucleoside triphosphate diphosphatase: A6J80_17590.
- Acetyl-CoA <=> Malonyl-CoA. Malonyl-CoA <=> Acetyl-CoA + CO2 (R00233, EC 4.1.1.9). Catalysed by malonyl-CoA decarboxylase: A6J80_15845.
- Acetoacetyl-CoA <=> Acetoacetate. Succinyl-CoA + Acetoacetate <=> Succinate + Acetoacetyl-CoA (R00410, EC 2.8.3.5). Catalysed by 3-oxoacid CoA-transferase subunit A: A6J80_06820; 3-oxoacid CoA-transferase subunit B: A6J80_06815.
- Acetoacetyl-CoA <=> (S)-3-Hydroxybutanoyl-CoA. (S)-3-Hydroxybutanoyl-CoA + NADP+ <=> Acetoacetyl-CoA + NADPH + H+ (R01976, EC 1.1.1.157). Catalysed by 3-hydroxybutyryl-CoA dehydrogenase: A6J80_11790.
- (S)-3-Hydroxybutanoyl-CoA <=> (R)-3-Hydroxybutanoyl-CoA (R03276, EC 5.1.2.3). Catalysed by 3-hydroxyacyl-CoA dehydrogenase / enoyl-CoA hydratase / 3-hydroxybutyryl-CoA epimerase: A6J80_04900.
- (R)-3-Hydroxybutanoyl-CoA <=> Poly-beta-hydroxybutyrate. n (R)-3-Hydroxybutanoyl-CoA <=> Poly-beta-hydroxybutyrate + n CoA (R04254, EC 2.3.1.304). Catalysed by poly[(R)-3-hydroxyalkanoate] polymerase subunit PhaC: A6J80_04250, A6J80_05785, A6J80_21280.
- Poly-beta-hydroxybutyrate <=> (R)-3-((R)-3-Hydroxybutanoyloxy)butanoate. Poly-beta-hydroxybutyrate + H2O <=> Poly[(R)-3-hydroxybutanoate]x + (R)-3-((R)-3-Hydroxybutanoyloxy)butanoate (R05118, EC 3.1.1.75). Catalysed by poly(3-hydroxybutyrate) depolymerase: A6J80_05790.
- 3-Oxopropanoate <=> beta-Alanine. beta-Alanine + 2-Oxoglutarate <=> 3-Oxopropanoate + L-Glutamate (R00908, EC 2.6.1.19). Catalysed by 4-aminobutyrate aminotransferase: gabT.
- Propanoyl-CoA <=> Propanoyl phosphate. Propanoyl-CoA + Orthophosphate <=> Propanoyl phosphate + CoA (R00921, EC 2.3.1.8). Catalysed by phosphate acetyltransferase: pta, A6J80_14135, A6J80_14225, A6J80_21285.
- Methylmalonate <=> (R)-Methylmalonyl-CoA. Methylmalonate + CoA + ATP <=> (R)-Methylmalonyl-CoA + AMP + Diphosphate (R03383, EC 6.2.1.-). Catalysed by malonyl-CoA/methylmalonyl-CoA synthetase: A6J80_15840.
- Fumarate <=> L-Aspartate. L-Aspartate <=> Fumarate + Ammonia (R00490, EC 4.3.1.1). Catalysed by aspartate ammonia-lyase: aspA (A6J80_16025).
- L-Glutamate <=> L-Glutamine. L-Glutamine + H2O <=> L-Glutamate + Ammonia (R00256, EC 3.5.1.2, 6.3.5.5). Catalysed by carbamoyl-phosphate synthase large subunit: A6J80_06270; carbamoyl-phosphate synthase small subunit: A6J80_14630; phosphoribosylformylglycinamidine synthase subunit PurQ / glutaminase: A6J80_13715.
- L-Glutamate <=> D-Glutamate (R00260, EC 5.1.1.3). Catalysed by glutamate racemase: A6J80_17785.
- 2-Oxoglutarate <=> L-Glutamate. 2 L-Glutamate + NADP+ <=> L-Glutamine + 2-Oxoglutarate + NADPH + H+ (R00114, EC 1.4.1.13). Catalysed by glutamate synthase (NADPH) large chain: A6J80_06600; glutamate synthase (NADPH) small chain: A6J80_06590.
- L-Glutamate <=> (S)-1-Pyrroline-5-carboxylate. (S)-1-Pyrroline-5-carboxylate + NAD+ + 2 H2O <=> L-Glutamate + NADH + H+ (R00707, EC 1.2.1.88). Catalysed by RHH-type transcriptional regulator, proline utilization regulon repressor / proline dehydrogenase / delta 1-pyrroline-5-carboxylate dehydrogenase: A6J80_19430.
- Glyoxylate <=> Glycolate. Glycolate + NADP+ <=> Glyoxylate + NADPH + H+ (R00465, EC 1.1.1.79). Catalysed by glyoxylate/hydroxypyruvate reductase: A6J80_03805.
- (4R)-4-Hydroxy-2-oxoglutarate <=> L-erythro-4-Hydroxyglutamate. L-erythro-4-Hydroxyglutamate + 2-Oxoglutarate <=> (4R)-4-Hydroxy-2-oxoglutarate + L-Glutamate (R05052, EC 2.6.1.1). Catalysed by aspartate aminotransferase: A6J80_16010; aspartate aminotransferase: A6J80_12475.
- L-erythro-4-Hydroxyglutamate <=> L-1-Pyrroline-3-hydroxy-5-carboxylate. L-1-Pyrroline-3-hydroxy-5-carboxylate + NAD+ + 2 H2O <=> L-erythro-4-Hydroxyglutamate + NADH + H+ (R04444, EC 1.2.1.88). Catalysed by RHH-type transcriptional regulator, proline utilization regulon repressor / proline dehydrogenase / delta 1-pyrroline-5-carboxylate dehydrogenase: A6J80_19430.
- L-erythro-4-Hydroxyglutamate <=> L-1-Pyrroline-3-hydroxy-5-carboxylate. L-1-Pyrroline-3-hydroxy-5-carboxylate + NADP+ + 2 H2O <=> L-erythro-4-Hydroxyglutamate + NADPH + H+ (R04445, EC 1.2.1.88). Catalysed by RHH-type transcriptional regulator, proline utilization regulon repressor / proline dehydrogenase / delta 1-pyrroline-5-carboxylate dehydrogenase: A6J80_19430.
- L-erythro-4-Hydroxyglutamate <=> L-4-Hydroxyglutamate semialdehyde. L-erythro-4-Hydroxyglutamate + NADH + H+ <=> L-4-Hydroxyglutamate semialdehyde + NAD+ + H2O (R05051, EC 1.2.1.88). Catalysed by RHH-type transcriptional regulator, proline utilization regulon repressor / proline dehydrogenase / delta 1-pyrroline-5-carboxylate dehydrogenase: A6J80_19430.
- (4R)-4-Hydroxy-2-oxoglutarate <=> L-erythro-4-Hydroxyglutamate. D-Aspartate + (4R)-4-Hydroxy-2-oxoglutarate <=> Oxaloacetate + L-erythro-4-Hydroxyglutamate (R05053, EC 2.6.1.21). Catalysed by D-alanine transaminase: A6J80_07840, A6J80_19725.
- Glyoxylate <=> Glycolate. Glycolate + Acceptor <=> Glyoxylate + Reduced acceptor (R00476, EC 1.1.99.14). Catalysed by glycolate dehydrogenase FAD-linked subunit: A6J80_18365; glycolate dehydrogenase FAD-binding subunit: A6J80_18370; glycolate dehydrogenase iron-sulfur subunit: A6J80_18375.
- L-Serine + Glyoxylate <=> Glycine + Hydroxypyruvate. L-Serine + Pyruvate <=> Hydroxypyruvate + L-Alanine (R00585, EC 2.6.1.51). Catalysed by alanine-glyoxylate transaminase / serine-glyoxylate transaminase / serine-pyruvate transaminase: A6J80_06650, A6J80_18870.
- Pyridoxine <=> Pyridoxine phosphate. ATP + Pyridoxine <=> ADP + Pyridoxine phosphate (R01909, EC 2.7.1.35). Catalysed by pyridoxine kinase: A6J80_15960.
- Glycine <=> L-Threonine. L-Threonine <=> Glycine + Acetaldehyde (R00751, EC 4.1.2.48). Catalysed by threonine aldolase: A6J80_02640.
- L-Aspartate <=> D-Aspartate (R00491, EC 5.1.1.13). Catalysed by aspartate racemase: A6J80_16390.
- Pyruvate <=> (S)-Lactate. (S)-Lactate + 2 Ferricytochrome c <=> Pyruvate + 2 Ferrocytochrome c + 2 H+ (R00196, EC 1.1.2.3). Catalysed by L-lactate dehydrogenase (cytochrome): A6J80_03915, A6J80_18030, A6J80_20590.
- Acetate <=> Acetyl adenylate. ATP + Acetate <=> Diphosphate + Acetyl adenylate (R00316, EC 6.2.1.1). Catalysed by acetyl-CoA synthetase: A6J80_00700, acs.
- Acetyl adenylate <=> Acetyl-CoA. Acetyl adenylate + CoA <=> AMP + Acetyl-CoA (R00236, EC 6.2.1.1). Catalysed by acetyl-CoA synthetase: A6J80_00700, acs.
- Acetaldehyde <=> Acetate. Acetaldehyde + NAD+ + H2O <=> Acetate + NADH + H+ (R00710, EC 1.2.1.3). Catalysed by aldehyde dehydrogenase (NAD+): A6J80_10045, A6J80_12780.
- Acetaldehyde <=> Acetate. Acetaldehyde + NADP+ + H2O <=> Acetate + NADPH + H+ (R00711, EC 1.2.1.-). Catalysed by aldehyde dehydrogenase: A6J80_08910.
- alpha-D-Ribose 1-methylphosphonate 5-triphosphate <=> alpha-D-Ribose 1-methylphosphonate 5-phosphate. alpha-D-Ribose 1-methylphosphonate 5-triphosphate + H2O <=> alpha-D-Ribose 1-methylphosphonate 5-phosphate + Diphosphate (R10186, EC 3.6.1.63). Catalysed by alpha-D-ribose 1-methylphosphonate 5-triphosphate diphosphatase: A6J80_06210, A6J80_14640.
- alpha-D-Ribose 1,2-cyclic phosphate 5-phosphate <=> D-Ribose 1,5-bisphosphate. alpha-D-Ribose 1,2-cyclic phosphate 5-phosphate + H2O <=> D-Ribose 1,5-bisphosphate (R10205, EC 3.1.4.55). Catalysed by phosphoribosyl 1,2-cyclic phosphate phosphodiesterase: A6J80_15135.
- Pyruvate <=> (R)-Lactate. (R)-Lactate + 2 Ferricytochrome c <=> Pyruvate + 2 Ferrocytochrome c + 2 H+ (R00197, EC 1.1.2.4). Catalysed by D-lactate dehydrogenase (cytochrome): A6J80_06155.
- Pyruvate <=> Acetyl-CoA. Pyruvate + CoA + NAD+ <=> Acetyl-CoA + CO2 + NADH + H+ (R00209, EC 1.2.1.104). Catalysed by pyruvate dehydrogenase E1 component subunit alpha: pdhA (A6J80_12755); pyruvate dehydrogenase E1 component subunit beta: A6J80_12750; dihydrolipoyl dehydrogenase: lpdA; pyruvate dehydrogenase E2 component (dihydrolipoyllysine-residue acetyltransferase): A6J80_12745.
- Pyruvate <=> (R)-Lactate. (R)-Lactate + NAD+ <=> Pyruvate + NADH + H+ (R00704, EC 1.1.1.28). Catalysed by D-lactate dehydrogenase (quinone): A6J80_01675.
- Pyruvate <=> L-Cysteine. L-Cysteine + H2O <=> Hydrogen sulfide + Pyruvate + Ammonia (R00782, EC 4.4.1.13). Catalysed by cysteine-S-conjugate beta-lyase: metC; cysteine-S-conjugate beta-lyase: A6J80_06890.
- L-Cystine <=> Thiocysteine. L-Cystine + H2O <=> Pyruvate + Ammonia + Thiocysteine (R02408, EC 4.4.1.13). Catalysed by cysteine-S-conjugate beta-lyase: metC; cysteine-S-conjugate beta-lyase: A6J80_06890.
- L-Cysteate <=> 3-Sulfopyruvate. L-Cysteate + 2-Oxoglutarate <=> 3-Sulfopyruvate + L-Glutamate (R02433, EC 2.6.1.1). Catalysed by aspartate aminotransferase: A6J80_16010; aspartate aminotransferase: A6J80_12475.
- L-Cysteate <=> Pyruvate. L-Cysteate + H2O <=> Pyruvate + HSO3- + Ammonia (R07634, EC 4.4.1.25). Catalysed by L-cysteate sulfo-lyase: A6J80_16380.
- Pyruvate <=> D-Alanine. D-Alanine + 2-Oxoglutarate <=> Pyruvate + D-Glutamate (R01148, EC 2.6.1.21). Catalysed by D-alanine transaminase: A6J80_07840, A6J80_19725.
- D-Alanine <=> D-Alanyl-D-alanine. ATP + 2 D-Alanine <=> ADP + Orthophosphate + D-Alanyl-D-alanine (R01150, EC 6.3.2.4). Catalysed by D-alanine-D-alanine ligase: A6J80_04590.
- Pyruvate <=> D-Alanine. D-Amino acid + Pyruvate <=> 2-Oxo acid + D-Alanine (R01344, EC 2.6.1.21). Catalysed by D-alanine transaminase: A6J80_07840, A6J80_19725.
- Pyruvate <=> Mercaptopyruvate. Mercaptopyruvate + Thioredoxin <=> Hydrogen sulfide + Pyruvate + Thioredoxin disulfide (R03105, EC 2.8.1.2). Catalysed by thiosulfate/3-mercaptopyruvate sulfurtransferase: A6J80_12480.
- 3-Sulfinylpyruvate <=> 3-Sulfino-L-alanine. 3-Sulfino-L-alanine + 2-Oxoglutarate <=> 3-Sulfinylpyruvate + L-Glutamate (R02619, EC 2.6.1.1). Catalysed by aspartate aminotransferase: A6J80_16010; aspartate aminotransferase: A6J80_12475.
- L-Cysteine + [Enzyme]-cysteine <=> [Enzyme]-S-sulfanylcysteine. [Enzyme]-cysteine + L-Cysteine <=> [Enzyme]-S-sulfanylcysteine + L-Alanine (R07460, EC 2.8.1.7). Catalysed by cysteine desulfurase: A6J80_03660.
- Sulfoacetaldehyde <=> Acetyl phosphate. Sulfoacetaldehyde + Orthophosphate <=> Acetyl phosphate + Sulfite (R05651, EC 2.3.3.15). Catalysed by sulfoacetaldehyde acetyltransferase: xsc (A6J80_01005), xsc (A6J80_14030), xsc (A6J80_14125), xsc (A6J80_14215).
- Taurine <=> Sulfoacetaldehyde. Taurine + H2O + 2 Ferricytochrome c <=> Sulfoacetaldehyde + Ammonia + 2 Ferrocytochrome c + 2 H+ (R01685, EC 1.4.2.-). Catalysed by taurine dehydrogenase small subunit: A6J80_01015, A6J80_14205; taurine dehydrogenase large subunit: A6J80_01010, A6J80_14210.
- Taurine <=> Sulfoacetaldehyde. Taurine + Pyruvate <=> Sulfoacetaldehyde + L-Alanine (R05652, EC 2.6.1.77). Catalysed by taurine-pyruvate aminotransferase: A6J80_08490.
- Pyruvate <=> (R)-Lactate. (R)-Lactate + Quinone <=> Pyruvate + Hydroquinone (R11591, EC 1.1.5.12). Catalysed by D-lactate dehydrogenase (quinone): A6J80_01675.
- Mercaptopyruvate <=> L-Cysteine. L-Cysteine + 2-Oxoglutarate <=> Mercaptopyruvate + Glutamate (R00896, EC 2.6.1.1). Catalysed by aspartate aminotransferase: A6J80_16010; aspartate aminotransferase: A6J80_12475.
- Phosphoenolpyruvate <=> Pyruvate. Nucleoside triphosphate + Pyruvate <=> NDP + Phosphoenolpyruvate (R02320, EC 2.7.1.40). Catalysed by pyruvate kinase: pyk.
- Oxaloacetate <=> L-Aspartate. L-Aspartate + H2O + Oxygen <=> Oxaloacetate + Ammonia + Hydrogen peroxide (R00357, EC 1.4.3.16). Catalysed by L-aspartate oxidase: A6J80_21935.
- Glycine + Glyoxylate <=> D-erythro-3-Hydroxyaspartate. D-erythro-3-Hydroxyaspartate <=> Glycine + Glyoxylate (R09718, EC 4.1.3.41). Catalysed by 3-hydroxy-D-aspartate aldolase: A6J80_18880.
- Glyoxylate <=> Glycolate. Glycolate + NAD+ <=> Glyoxylate + NADH + H+ (R00717, EC 1.1.1.26). Catalysed by glyoxylate reductase: A6J80_15060.
- 2-Oxoglutarate <=> Succinyl-CoA. 2-Oxoglutarate + CoA + NAD+ <=> Succinyl-CoA + CO2 + NADH + H+ (R08549, EC 1.2.1.105). Catalysed by 2-oxoglutarate dehydrogenase E1 component: sucA; dihydrolipoyl dehydrogenase: lpdA; 2-oxoglutarate dehydrogenase E2 component (dihydrolipoamide succinyltransferase): A6J80_13255.
- D-Glutamate <=> D-Glutamine. D-Glutamine + H2O <=> D-Glutamate + Ammonia (R01579, EC 3.5.1.2). Catalysed by phosphoribosylformylglycinamidine synthase subunit PurQ / glutaminase: A6J80_13715.
- (3S)-Citramalyl-CoA <=> (S)-2-Methylmalate. Succinyl-CoA + (S)-2-Methylmalate <=> Succinate + (3S)-Citramalyl-CoA (R03154, EC 2.8.3.22). Catalysed by itaconate CoA-transferase: A6J80_20580.
- Succinate semialdehyde <=> 2,4-Dihydroxyhept-2-enedioate. Succinate semialdehyde + Pyruvate <=> 2,4-Dihydroxyhept-2-enedioate (R01647, EC 4.1.2.52). Catalysed by 4-hydroxy-2-oxoheptanedioate aldolase: A6J80_19515, A6J80_20435.
- 4-Hydroxybutanoic acid <=> Succinate semialdehyde. 4-Hydroxybutanoic acid + NAD+ <=> Succinate semialdehyde + NADH + H+ (R01644, EC 1.1.1.61). Catalysed by 4-hydroxybutyrate dehydrogenase / sulfolactaldehyde 3-reductase: A6J80_20645.
- 2-Hydroxy-6-oxoocta-2,4,7-trienoate <=> 3-Vinylcatechol. 3-Vinylcatechol + Oxygen <=> 2-Hydroxy-6-oxoocta-2,4,7-trienoate (R05404, EC 1.13.11.2). Catalysed by catechol 2,3-dioxygenase: A6J80_08695.
- 2-Methylpropanoyl-CoA <=> 2-Methylprop-2-enoyl-CoA. 2-Methylpropanoyl-CoA + Acceptor <=> 2-Methylprop-2-enoyl-CoA + Reduced acceptor (R02661, EC 1.3.8.1, 1.3.8.7). Catalysed by butyryl-CoA dehydrogenase: A6J80_00715; acyl-CoA dehydrogenase: A6J80_20585.
- 2-Methylprop-2-enoyl-CoA <=> (S)-3-Hydroxyisobutyryl-CoA. 2-Methylprop-2-enoyl-CoA + H2O <=> (S)-3-Hydroxyisobutyryl-CoA (R04224, EC 4.2.1.17). Catalysed by 3-hydroxyacyl-CoA dehydrogenase / enoyl-CoA hydratase / 3-hydroxybutyryl-CoA epimerase: A6J80_04900.
- (S)-3-Hydroxyisobutyrate <=> (S)-Methylmalonate semialdehyde. (S)-3-Hydroxyisobutyrate + NAD+ <=> (S)-Methylmalonate semialdehyde + NADH + H+ (R05066, EC 1.1.1.31). Catalysed by 3-hydroxyisobutyrate dehydrogenase: mmsB (A6J80_04550), A6J80_18555.
- (S)-Methylmalonate semialdehyde <=> Propanoyl-CoA. (S)-Methylmalonate semialdehyde + CoA + NAD+ <=> Propanoyl-CoA + CO2 + NADH + H+ (R00935, EC 1.2.1.27). Catalysed by malonate-semialdehyde dehydrogenase (acetylating) / methylmalonate-semialdehyde dehydrogenase: mmsA.
- (S)-Methylmalonate semialdehyde <=> Methylmalonate. (S)-Methylmalonate semialdehyde + NAD+ + H2O <=> Methylmalonate + NADH + H+ (R03869, EC 1.2.1.3). Catalysed by aldehyde dehydrogenase (NAD+): A6J80_10045, A6J80_12780.
- D-Phenylalanine <=> Phenylpyruvate. D-Phenylalanine + H2O + Quinone <=> Phenylpyruvate + Ammonia + Hydroquinone (R01374, EC 1.4.5.1). Catalysed by D-amino-acid dehydrogenase: A6J80_07805.
- Phenylpyruvate <=> 2-Hydroxyphenylacetate. Phenylpyruvate + Oxygen <=> 2-Hydroxyphenylacetate + CO2 (R01372, EC 1.13.11.27). Catalysed by 4-hydroxyphenylpyruvate dioxygenase: hppD.
- D-Phenylalanine <=> Phenylpyruvate. D-Phenylalanine + 2-Oxoglutarate <=> Phenylpyruvate + D-Glutamate (R01582, EC 2.6.1.21). Catalysed by D-alanine transaminase: A6J80_07840, A6J80_19725.
- 3-Fumarylpyruvate <=> Fumarate + Pyruvate. 3-Fumarylpyruvate + H2O <=> Fumarate + Pyruvate (R01085, EC 3.7.1.20). Catalysed by fumarylpyruvate hydrolase: A6J80_08460.
- L-Phenylalanine <=> 2-Phenylacetamide. L-Phenylalanine + Oxygen <=> 2-Phenylacetamide + CO2 (R00698, EC 1.11.1.21). Catalysed by catalase-peroxidase: katG (A6J80_01865).
- 4-Hydroxyphenylacetate <=> 3,4-Dihydroxyphenylacetate. 4-Hydroxyphenylacetate + Oxygen + NADH + H+ <=> 3,4-Dihydroxyphenylacetate + NAD+ + H2O (R02698, EC 1.14.14.9). Catalysed by 4-hydroxyphenylacetate 3-monooxygenase: A6J80_01470.
- Feruloyl-CoA <=> 4-Hydroxy-3-methoxyphenyl-beta-hydroxypropanoyl-CoA. Feruloyl-CoA + H2O <=> 4-Hydroxy-3-methoxyphenyl-beta-hydroxypropanoyl-CoA (R05772, EC 4.1.2.61). Catalysed by feruloyl-CoA hydratase/lyase: A6J80_19600.
- 4-Hydroxy-3-methoxyphenyl-beta-hydroxypropanoyl-CoA <=> 4-Hydroxy-3-methoxy-benzaldehyde. 4-Hydroxy-3-methoxyphenyl-beta-hydroxypropanoyl-CoA <=> 4-Hydroxy-3-methoxy-benzaldehyde + Acetyl-CoA (R05773, EC 4.1.2.61). Catalysed by feruloyl-CoA hydratase/lyase: A6J80_19600.
- 4-Coumaryl alcohol <=> p-Hydroxyphenyl lignin (R04007, EC 1.11.1.21). Catalysed by catalase-peroxidase: katG.
- Coniferyl alcohol <=> Guaiacyl lignin (R02596, EC 1.11.1.21). Catalysed by catalase-peroxidase: katG.
- Sinapyl alcohol <=> Syringyl lignin (R03919, EC 1.11.1.21). Catalysed by catalase-peroxidase: katG.
- Itaconate <=> Itaconyl-CoA. ATP + Itaconate + CoA <=> ADP + Orthophosphate + Itaconyl-CoA (R02404, EC 6.2.1.5). Catalysed by succinyl-CoA synthetase alpha subunit: A6J80_13270; succinyl-CoA synthetase beta subunit: A6J80_13280.
- Itaconate <=> Itaconyl-CoA. Succinyl-CoA + Itaconate <=> Succinate + Itaconyl-CoA (R02407, EC 2.8.3.-). Catalysed by itaconate CoA-transferase: A6J80_20580.
- 2-Deoxy-5-keto-D-gluconic acid 6-phosphate <=> 2-Deoxy-5-keto-D-gluconic acid. 2-Deoxy-5-keto-D-gluconic acid + ATP <=> 2-Deoxy-5-keto-D-gluconic acid 6-phosphate + ADP (R05661, EC 2.7.1.92). Catalysed by 5-dehydro-2-deoxygluconokinase: iolC (A6J80_02350).
- D-Ribulose 5-phosphate <=> D-Ribulose. ATP + D-Ribulose <=> ADP + D-Ribulose 5-phosphate (R01526, EC 2.7.1.16, 2.7.1.47). Catalysed by L-ribulokinase: A6J80_02015; D-ribulokinase: A6J80_09165.
- D-Ribulose <=> Ribitol. Ribitol + NAD+ <=> D-Ribulose + NADH + H+ (R01895, EC 1.1.1.56). Catalysed by ribitol 2-dehydrogenase: A6J80_09170, A6J80_22300.
- GTP <=> GMP. GTP + H2O <=> GMP + Diphosphate (R00426, EC 3.6.1.9). Catalysed by nucleoside triphosphate diphosphatase: A6J80_17590.
- GTP <=> Guanosine 3'-diphosphate 5'-triphosphate. ATP + GTP <=> AMP + Guanosine 3'-diphosphate 5'-triphosphate (R00429, EC 2.7.6.5). Catalysed by GTP diphosphokinase / guanosine-3',5'-bis(diphosphate) 3'-diphosphatase: A6J80_04045.
- Guanosine 3'-diphosphate 5'-triphosphate <=> Guanosine 3',5'-bis(diphosphate). Guanosine 3'-diphosphate 5'-triphosphate + H2O <=> Guanosine 3',5'-bis(diphosphate) + Orthophosphate (R03409, EC 3.6.1.11, 3.6.1.40). Catalysed by exopolyphosphatase / guanosine-5'-triphosphate,3'-diphosphate pyrophosphatase: A6J80_18625, A6J80_19035.
- Guanosine 3',5'-bis(diphosphate) <=> GDP. Guanosine 3',5'-bis(diphosphate) + H2O <=> GDP + Diphosphate (R00336, EC 3.1.7.2). Catalysed by GTP diphosphokinase / guanosine-3',5'-bis(diphosphate) 3'-diphosphatase: A6J80_04045.
- GDP <=> GTP. GTP + Pyruvate <=> GDP + Phosphoenolpyruvate (R00430, EC 2.7.1.40). Catalysed by pyruvate kinase: pyk.
- GTP <=> 3',5'-Cyclic GMP. GTP <=> 3',5'-Cyclic GMP + Diphosphate (R00434, EC 4.6.1.1). Catalysed by adenylate cyclase: A6J80_08800, A6J80_19940.
- Guanine <=> GMP. GMP + Diphosphate <=> Guanine + 5-Phospho-alpha-D-ribose 1-diphosphate (R01229, EC 2.4.2.22). Catalysed by xanthine phosphoribosyltransferase: A6J80_15235.
- Xanthine <=> Xanthosine 5'-phosphate. Xanthosine 5'-phosphate + Diphosphate <=> Xanthine + 5-Phospho-alpha-D-ribose 1-diphosphate (R02142, EC 2.4.2.22). Catalysed by xanthine phosphoribosyltransferase: A6J80_15235.
- Xanthosine 5'-phosphate <=> Xanthosine. Xanthosine 5'-phosphate + H2O <=> Xanthosine + Orthophosphate (R02719, EC 3.1.3.5). Catalysed by 5'/3'-nucleotidase: A6J80_10260; 5'-nucleotidase / UDP-sugar diphosphatase: A6J80_04955.
- Xanthosine <=> Xanthine. Xanthosine + Orthophosphate <=> Xanthine + alpha-D-Ribose 1-phosphate (R02297, EC 2.4.2.1). Catalysed by purine-nucleoside phosphorylase: A6J80_13080.
- 3-Methylxanthine <=> Theophylline. Theophylline + NADH + H+ + Oxygen <=> 3-Methylxanthine + NAD+ + Formaldehyde + H2O (R07973, EC 1.14.13.178). Catalysed by methylxanthine N1-demethylase: A6J80_10900.
- 3-Methylxanthine <=> Theophylline. Theophylline + NADPH + H+ + Oxygen <=> 3-Methylxanthine + NADP+ + Formaldehyde + H2O (R07974, EC 1.14.13.178). Catalysed by methylxanthine N1-demethylase: A6J80_10900.
- Xanthine <=> 1-Methylxanthine. 1-Methylxanthine + NADH + H+ + Oxygen <=> Xanthine + NAD+ + Formaldehyde + H2O (R07969, EC 1.14.13.178). Catalysed by methylxanthine N1-demethylase: A6J80_10900.
- Xanthine <=> 1-Methylxanthine. 1-Methylxanthine + NADPH + H+ + Oxygen <=> Xanthine + NADP+ + Formaldehyde + H2O (R07970, EC 1.14.13.178). Catalysed by methylxanthine N1-demethylase: A6J80_10900.
- dGTP <=> dGMP. dGTP + H2O <=> dGMP + Diphosphate (R01855, EC 3.6.1.-). Catalysed by XTP/dITP diphosphohydrolase: rdgB (A6J80_09875).
- dGTP <=> Deoxyguanosine. dGTP + H2O <=> Deoxyguanosine + Triphosphate (R01856, EC 3.1.5.1). Catalysed by dGTPase: A6J80_15730.
- Deoxyguanosine <=> dGMP. dGMP + H2O <=> Deoxyguanosine + Orthophosphate (R01968, EC 3.1.3.5, 3.1.3.89). Catalysed by 5'/3'-nucleotidase: A6J80_10260; 5'-nucleotidase: A6J80_09440; 5'-nucleotidase / UDP-sugar diphosphatase: A6J80_04955.
- Deoxyguanosine <=> Guanine. Deoxyguanosine + Orthophosphate <=> Guanine + 2-Deoxy-D-ribose 1-phosphate (R01969, EC 2.4.2.1). Catalysed by purine-nucleoside phosphorylase: A6J80_13080.
- Dihydrofolate <=> Folate. Dihydrofolate + NAD+ <=> Folate + NADH + H+ (R02235, EC 1.5.1.3). Catalysed by dihydrofolate reductase: A6J80_15765.
- Folate <=> Tetrahydrofolate. Tetrahydrofolate + 2 NAD+ <=> Folate + 2 NADH + 2 H+ (R00937, EC 1.5.1.3). Catalysed by dihydrofolate reductase: A6J80_15765.
- Tetrahydrofolate <=> 10-Formyltetrahydrofolate. 10-Formyltetrahydrofolate + H2O <=> Formate + Tetrahydrofolate (R00944, EC 3.5.1.10). Catalysed by formyltetrahydrofolate deformylase: purU (A6J80_01640), purU (A6J80_11460).
- Folinic acid <=> 5,10-Methenyltetrahydrofolate. ATP + Folinic acid + H+ <=> ADP + Orthophosphate + 5,10-Methenyltetrahydrofolate (R02301, EC 6.3.3.2). Catalysed by 5-formyltetrahydrofolate cyclo-ligase: A6J80_17105.
- Tetrahydrofolate <=> 10-Formyltetrahydrofolate. L-Methionyl-tRNA + 10-Formyltetrahydrofolate <=> Tetrahydrofolate + N-Formylmethionyl-tRNA (R03940, EC 2.1.2.9). Catalysed by methionyl-tRNA formyltransferase: A6J80_06925.
- Tetrahydrofolate <=> 5,10-Methenyltetrahydrofolate. 5'-Phosphoribosylglycinamide + 5,10-Methenyltetrahydrofolate + H2O <=> 5'-Phosphoribosyl-N-formylglycinamide + Tetrahydrofolate (R04326, EC 2.1.2.2). Catalysed by phosphoribosylglycinamide formyltransferase 1: A6J80_18855.
- Folate <=> Tetrahydrofolate. Tetrahydrofolate + 2 NADP+ <=> Folate + 2 NADPH + 2 H+ (R00940, EC 1.5.1.3). Catalysed by dihydrofolate reductase: A6J80_15765.
- Dihydrofolate <=> Folate. Dihydrofolate + NADP+ <=> Folate + NADPH + H+ (R02236, EC 1.5.1.3). Catalysed by dihydrofolate reductase: A6J80_15765.
- L-Methionine <=> Methanethiol. O-Acetyl-L-homoserine + Methanethiol <=> L-Methionine + Acetate (R00651, EC 2.5.1.49). Catalysed by O-acetylhomoserine (thiol)-lyase: A6J80_12915.
- Thiosulfate <=> Sulfite. Thiosulfate + Cyanide ion <=> Sulfite + Thiocyanate (R01931, EC 2.8.1.1). Catalysed by thiosulfate/3-mercaptopyruvate sulfurtransferase: A6J80_12480.
- AMP <=> Adenine. AMP + H2O <=> Adenine + D-Ribose 5-phosphate (R00182, EC 3.2.2.4). Catalysed by AMP nucleosidase: A6J80_08285.
- Adenosine <=> Adenine. Adenosine + Orthophosphate <=> Adenine + alpha-D-Ribose 1-phosphate (R01561, EC 2.4.2.1). Catalysed by purine-nucleoside phosphorylase: A6J80_13080; purine-nucleoside/S-methyl-5'-thioadenosine phosphorylase / adenosine deaminase: pgeF.
- AMP <=> Adenine. AMP + Diphosphate <=> Adenine + 5-Phospho-alpha-D-ribose 1-diphosphate (R00190, EC 2.4.2.7). Catalysed by adenine phosphoribosyltransferase: A6J80_18280.
- ATP <=> AMP. ATP + H2O <=> AMP + Diphosphate (R00087, EC 3.6.1.9). Catalysed by nucleoside triphosphate diphosphatase: A6J80_17590.
- ATP <=> 3',5'-Cyclic AMP. ATP <=> 3',5'-Cyclic AMP + Diphosphate (R00089, EC 4.6.1.1). Catalysed by adenylate cyclase: A6J80_08800, A6J80_19940.
- dATP <=> dADP. dATP + Pyruvate <=> dADP + Phosphoenolpyruvate (R01138, EC 2.7.1.40). Catalysed by pyruvate kinase: pyk.
- dADP <=> dAMP. ATP + dAMP <=> ADP + dADP (R01547, EC 2.7.4.3). Catalysed by adenylate kinase: A6J80_07925.
- dAMP <=> Deoxyadenosine. dAMP + H2O <=> Deoxyadenosine + Orthophosphate (R02088, EC 3.1.3.5, 3.1.3.89). Catalysed by 5'/3'-nucleotidase: A6J80_10260; 5'-nucleotidase: A6J80_09440; 5'-nucleotidase / UDP-sugar diphosphatase: A6J80_04955.
- Deoxyadenosine <=> Deoxyinosine. Deoxyadenosine + H2O <=> Deoxyinosine + Ammonia (R02556, EC 3.5.4.4). Catalysed by adenosine deaminase: A6J80_15595.
- Deoxyadenosine <=> Adenine. Deoxyadenosine + Orthophosphate <=> Adenine + 2-Deoxy-D-ribose 1-phosphate (R02557, EC 2.4.2.1). Catalysed by purine-nucleoside phosphorylase: A6J80_13080.
- Methanesulfonic acid <=> Sulfite. Methanesulfonic acid + Reduced FMN + Oxygen <=> FMN + Sulfite + H2O + Formaldehyde (R10206, EC 1.14.14.34, 1.14.14.5). Catalysed by FMN reductase: A6J80_00490; alkanesulfonate monooxygenase: ssuD (A6J80_00500).
- L-Methionine <=> L-Methionine S-oxide. L-Methionine + Thioredoxin disulfide + H2O <=> L-Methionine S-oxide + Thioredoxin (R02025, EC 1.8.4.14). Catalysed by L-methionine (R)-S-oxide reductase: A6J80_09555.
- Cob(I)yrinate a,c diamide <=> Adenosyl cobyrinate a,c diamide. Cob(I)yrinate a,c diamide + ATP <=> Adenosyl cobyrinate a,c diamide + Triphosphate (R05220, EC 2.5.1.17). Catalysed by cob(I)alamin adenosyltransferase: A6J80_11805; cob(I)alamin adenosyltransferase: cobO.
- 1-(5'-Phosphoribosyl)-5-amino-4-imidazolecarboxamide <=> 5-Amino-4-imidazolecarboxyamide. 1-(5'-Phosphoribosyl)-5-amino-4-imidazolecarboxamide + Diphosphate <=> 5-Amino-4-imidazolecarboxyamide + 5-Phospho-alpha-D-ribose 1-diphosphate (R04378, EC 2.4.2.7). Catalysed by adenine phosphoribosyltransferase: A6J80_18280.
- Hypoxanthine <=> Adenine. Adenine + H2O <=> Hypoxanthine + Ammonia (R01244, EC 3.5.4.2). Catalysed by adenine deaminase: A6J80_04735.
- Hypoxanthine <=> Deoxyinosine. Deoxyinosine + Orthophosphate <=> Hypoxanthine + 2-Deoxy-D-ribose 1-phosphate (R02748, EC 2.4.2.1). Catalysed by purine-nucleoside phosphorylase: A6J80_13080.
- Dimethylallyl diphosphate <=> tRNA containing 6-isopentenyladenosine. Dimethylallyl diphosphate + tRNA adenine <=> Diphosphate + tRNA containing 6-isopentenyladenosine (R01122, EC 2.5.1.75). Catalysed by tRNA dimethylallyltransferase: A6J80_18610.
- D-Fructose <=> D-Fructose 6-phosphate. ATP + D-Fructose <=> ADP + D-Fructose 6-phosphate (R00760, EC 2.7.1.4). Catalysed by fructokinase: A6J80_05095.
- D-Fructose 1-phosphate <=> Glycerone phosphate. D-Fructose 1-phosphate <=> Glycerone phosphate + D-Glyceraldehyde (R02568, EC 4.1.2.13). Catalysed by fructose-bisphosphate aldolase, class II: A6J80_00830, A6J80_11685.
- D-Fructose 1-phosphate <=> D-Fructose 1,6-bisphosphate. ATP + D-Fructose 1-phosphate <=> ADP + D-Fructose 1,6-bisphosphate (R13203, EC 2.7.1.56). Catalysed by 1-phosphofructokinase: pfkB (A6J80_15930).
- D-Mannose <=> D-Mannose 6-phosphate. Protein N(pi)-phospho-L-histidine + D-Mannose <=> Protein histidine + D-Mannose 6-phosphate (R02630, EC 2.7.1.191). Catalysed by mannose PTS system EIIA component: A6J80_04795.
- D-Fructose <=> D-Fructose 1-phosphate. Protein N(pi)-phospho-L-histidine + D-Fructose <=> Protein histidine + D-Fructose 1-phosphate (R03232, EC 2.7.1.202). Catalysed by fructose PTS system EIIBC or EIIC component: A6J80_15935.
- alpha-D-Glucose <=> beta-D-Glucose (R01602, EC 5.1.3.3). Catalysed by aldose 1-epimerase: A6J80_10145.
- beta-D-Glucose <=> beta-D-Glucose 6-phosphate. ATP + beta-D-Glucose <=> ADP + beta-D-Glucose 6-phosphate (R01600, EC 2.7.1.2). Catalysed by glucokinase: A6J80_10365.
- CTP <=> CMP. CTP + H2O <=> CMP + Diphosphate (R00515, EC 3.6.1.9, 3.6.1.-). Catalysed by nucleoside triphosphate diphosphatase: A6J80_17590; nucleoside triphosphate pyrophosphatase: A6J80_05560.
- CMP <=> Cytidine. CMP + H2O <=> Cytidine + Orthophosphate (R00511, EC 3.1.3.5). Catalysed by 5'/3'-nucleotidase: A6J80_10260; 5'-nucleotidase / UDP-sugar diphosphatase: A6J80_04955.
- Cytidine <=> Uridine. Cytidine + H2O <=> Uridine + Ammonia (R01878, EC 3.5.4.5). Catalysed by cytidine deaminase: A6J80_15580.
- Uracil <=> Pseudouridine 5'-phosphate. Uracil + D-Ribose 5-phosphate <=> Pseudouridine 5'-phosphate + H2O (R01055, EC 4.2.1.70). Catalysed by pseudouridylate synthase: A6J80_03960.
- CDP <=> CMP. ATP + CMP <=> ADP + CDP (R00512, EC 2.7.4.25). Catalysed by CMP/dCMP kinase: A6J80_02530.
- dCTP <=> dUTP. dCTP + H2O <=> dUTP + Ammonia (R02325, EC 3.5.4.13). Catalysed by dCTP deaminase: A6J80_05425.
- dUDP <=> dUMP. ATP + dUMP <=> ADP + dUDP (R02098, EC 2.7.4.9). Catalysed by dTMP kinase: A6J80_15150.
